Cardiolipin Biosynthesis CL(8:0/11:0/12:0/16:0) (SMP0226398)

Organism: Homo sapiens
Category: Metabolite Pathway / Metabolic

Summary:
Cardiolipin (CL) is an important component of the inner mitochondrial membrane where it constitutes about 20% of the total lipid composition. It is essential for the optimal function of numerous enzymes that are involved in mitochondrial energy metabolism (Wikipedia). Cardiolipin biosynthesis occurs mainly in the mitochondria, but there also exists an alternative synthesis route for CDP-diacylglycerol that takes place in the endoplasmic reticulum. This second route may supplement this pathway. All membrane-localized enzymes are coloured dark green in the image. First, dihydroxyacetone phosphate (or glycerone phosphate) from glycolysis is used by the cytosolic enzyme glycerol-3-phosphate dehydrogenase [NAD(+)] to synthesize sn-glycerol 3-phosphate. Second, the mitochondrial outer membrane enzyme glycerol-3-phosphate acyltransferase esterifies an acyl-group to the sn-1 position of sn-glycerol 3-phosphate to form 1-acyl-sn-glycerol 3-phosphate (lysophosphatidic acid or LPA). Third, the enzyme 1-acyl-sn-glycerol-3-phosphate acyltransferase converts LPA into phosphatidic acid (PA or 1,2-diacyl-sn-glycerol 3-phosphate) by esterifying an acyl-group to the sn-2 position of the glycerol backbone. PA is then transferred to the inner mitochondrial membrane to continue cardiolipin synthesis. Fourth, magnesium-dependent phosphatidate cytidylyltransferase catalyzes the conversion of PA into CDP-diacylglycerol. Fifth, CDP-diacylglycerol--glycerol-3-phosphate 3-phosphatidyltransferase synthesizes phosphatidylglycerophosphate (PGP). Sixth, phosphatidylglycerophosphatase and protein-tyrosine phosphatase dephosphorylates PGP to form phosphatidylglycerol (PG). Last, cardiolipin synthase catalyzes the synthesis of cardiolipin by transferring a phosphatidyl group from a second CDP-diacylglycerol to PG. It requires a divalent metal cation cofactor.